Carbon fixation pathways in prokaryotes - Pseudomonas sp. NyZ201
KEGG pathway psny00720
Organism: Pseudomonas sp. NyZ201 (Prokaryotes > Bacteria > other Gammaproteobacteria > Pseudomonas)
Derived from the reference map by orthology, which does not show that the pathway is active here.
Only part of this genome's gene assignments is listed here.
Class: Metabolism > Energy metabolism

Carbon fixation is an important pathway for autotrophs living in various environments. Plants and cyanobacteria fix CO2 as organic compounds using solar energy mainly by the reductive pentose phosphate cycle (also called Calvin cycle, Calvin-Benson cycle, or Calvin-Benson-Bassham cycle). There are, at least, five additional carbon fixation pathways known to exist in autotrophic bacteria and archaea, which differ in reducing compounds, energy source, and oxygen sensitivity of enzymes. (i) The reductive citric acid cycle (Arnon-Buchanan cycle) is found in microaerophiles and anaerobes, such as green sulfur bacteria. In one complete turn of this cycle, four molecules of CO2 are fixed by the enzymes that are sensitive to oxygen, resulting in the production of one molecule of oxaloacetate, which is itself an intermediate of the cycle. (ii) The reductive acetyl-CoA pathway (Wood-Ljungdahl pathway) is found in strictly anaerobic bacteria and archaea (Proteobacteria, Planctomycetes, Spirochaetes, and Euryarchaeota), some of which are methane-forming. A bifunctional enzyme, carbon monoxide dehydrogenase/acetyl-CoA synthase, catalyzes the reactions from CO2 to CO and from CO2 to a methyl group, and then to generate acetyl-CoA. (iii) The 3-hydroxypropionate bicycle is found in some green non-sulphur bacteria of the family Chloroflexaceae. In one complete turn of this bicycle, three molecules of bicarbonate are converted into one molecule of pyruvate. In addition, this bicycle provides the secondary benefit of useful intermediates for biosynthesis: acetyl-CoA, glyoxylate, and succinyl-CoA. (iv) The hydroxypropionate-hydroxybutyrate cycle is found in aerobic Crenarchaeota, Acidianus, Metallosphaera, and Sulfolobales. Some of the intermediates and the carboxylation reactions are the same as in the 3-hydroxypropionate bicycle. One complete turn of this cycle generates two molecules of acetyl-CoA, one of which is reutilized in the the cycle and the other is removed for cell material biosynthesis. (v) The dicarboxylate-hydroxybutyrate cycle was named after its intermediates: succinate (a kind of dicarboxylate) and hydroxybutyrate. This cycle has been found only in Ignicoccus hospitals, a strictly anaerobic hyperthermophilic archaea. Recent genome study suggests that this cycle may exist in Desulfurococcales (to which Ignicoccus belongs) and Thermoproteales (a taxon close to the origin of archaea). The first half of the cycle, from acetyl-CoA to succinate-CoA, corresponds to the reductive citric acid cycle and the latter half of the cycle, from succinate-CoA to two molecules of acetyl-CoA, corresponds to the hydroxypropionate-hydroxybutyrate cycle.

## Reactions
  Acetyl-CoA => Malonyl-CoA. ATP + Acetyl-CoA + HCO3- <=> ADP + Orthophosphate + Malonyl-CoA (R00742, EC 6.4.1.2). Catalysed by acetyl-CoA carboxylase carboxyl transferase subunit beta: accD (ACPFMA_08245).
  Propenoyl-CoA => Propanoyl-CoA. Propanoyl-CoA + NADP+ <=> Propenoyl-CoA + NADPH + H+ (R00919, EC 1.3.1.84). Catalysed by acryloyl-coenzyme A reductase: ACPFMA_15430.
  Succinate <=> Fumarate. Quinone + Succinate <=> Hydroquinone + Fumarate (R02164, EC 1.3.5.1). Catalysed by succinate dehydrogenase flavoprotein subunit: sdhA (ACPFMA_19050); succinate dehydrogenase membrane anchor subunit: sdhD (ACPFMA_19055).
  Fumarate <=> (S)-Malate. (S)-Malate <=> Fumarate + H2O (R01082, EC 4.2.1.2). Catalysed by fumarate hydratase, class I: ACPFMA_05610.
  Acetoacetyl-CoA => Acetyl-CoA. 2 Acetyl-CoA <=> CoA + Acetoacetyl-CoA (R00238, EC 2.3.1.9). Catalysed by acetyl-CoA C-acetyltransferase: ACPFMA_16115.
  Phosphoenolpyruvate => Oxaloacetate. Orthophosphate + Oxaloacetate <=> H2O + Phosphoenolpyruvate + CO2 (R00345, EC 4.1.1.31). Catalysed by phosphoenolpyruvate carboxylase: ppc (ACPFMA_22835).
  Pyruvate => Oxaloacetate. ATP + Pyruvate + HCO3- <=> ADP + Orthophosphate + Oxaloacetate (R00344, EC 6.4.1.1). Catalysed by pyruvate carboxylase subunit B: oadA (ACPFMA_28375).
  Succinate => Succinyl-CoA. ATP + Succinate + CoA <=> ADP + Orthophosphate + Succinyl-CoA (R00405, EC 6.2.1.5). Catalysed by succinyl-CoA synthetase alpha subunit: sucD (ACPFMA_19020); succinyl-CoA synthetase beta subunit: sucC (ACPFMA_19025).
  Isocitrate => cis-Aconitate. Isocitrate <=> cis-Aconitate + H2O (R01900, EC 4.2.1.3). Catalysed by aconitate hydratase 2 / 2-methylisocitrate dehydratase: acnB (ACPFMA_09340); aconitate hydratase A / 2-methylisocitrate dehydratase: acnA (ACPFMA_08745), acnA (ACPFMA_10830).
  cis-Aconitate => Citrate. Citrate <=> cis-Aconitate + H2O (R01325, EC 4.2.1.3). Catalysed by aconitate hydratase 2 / 2-methylisocitrate dehydratase: acnB; aconitate hydratase A / 2-methylisocitrate dehydratase: acnA.
  10-Formyltetrahydrofolate => 5,10-Methenyltetrahydrofolate. 5,10-Methenyltetrahydrofolate + H2O <=> 10-Formyltetrahydrofolate + H+ (R01655, EC 3.5.4.9). Catalysed by methylenetetrahydrofolate dehydrogenase (NADP+) / methenyltetrahydrofolate cyclohydrolase: folD (ACPFMA_03750), folD (ACPFMA_18725).
  5,10-Methenyltetrahydrofolate => 5,10-Methylenetetrahydrofolate. 5,10-Methylenetetrahydrofolate + NADP+ <=> 5,10-Methenyltetrahydrofolate + NADPH (R01220, EC 1.5.1.5). Catalysed by methylenetetrahydrofolate dehydrogenase (NADP+) / methenyltetrahydrofolate cyclohydrolase: folD.
  Acetyl-CoA <=> Acetyl phosphate. Acetyl-CoA + Orthophosphate <=> CoA + Acetyl phosphate (R00230, EC 2.3.1.8). Catalysed by phosphate acetyltransferase: pta (ACPFMA_24460).
